BOM_ss5_draft (dr-richard-barker/Myco_tissue_RNAseq): tRNA splicing I
Organism: an organism or community that the file does not name
3 reactions and 3 genes.
The model file names no subsystems; reactions are grouped by the subsystem or pathway that their identifiers have in BiGG, VMH, KEGG or MetaCyc, so a group may be only a fragment of its pathway.

- 2'-phospho-[ligated tRNA] + NAD => 5'-O-{[({[(3aR,5R,6R,6aR)-6-hydroxy-2,2-dioxidotetrahydrofuro[2,3-d][1,3,2]dioxaphosphol-5-yl]methoxy}phosphinato)oxy]phosphinato}adenosine + an uncharged tRNA + H2O + Nicotinamide in the cytosol. 2'-phospho-[ligated tRNA]:NAD+ phosphotransferase (EC 2.7.1.160), encoded by KAN1678941.1.
- NAD + 2'-phospho-[ligated tRNA] => Nicotinamide + 5'-O-{[({[(3aR,5R,6R,6aR)-6-hydroxy-2,2-dioxidotetrahydrofuro[2,3-d][1,3,2]dioxaphosphol-5-yl]methoxy}phosphinato)oxy]phosphinato}adenosine + CPD0-2350 in the cytosol. rxn45091 (EC 2.7.1.160), encoded by KAN1678941.1.
- CPD0-2350 => Pre-tRNA-3-prime-half-molecules + Pre-tRNA-5-prime-half-molecules + a tRNA intron with a 2',3'-cyclic phosphate and a 5'-hydroxyl terminus in the cytosol. transfer ribonucleate intron endoribonuclease (EC 3.1.27.9, 4.6.1.16), encoded by KAN1671289.1 or KAN1679104.1.

Genes: KAN1678941.1, KAN1671289.1, KAN1679104.1